One subsystem of AGORA 1.03 Clostridium symbiosum WAL-14673, a genome-scale metabolic model of Clostridium symbiosum WAL-14673: 4 reactions and 6 genes.

reaction | equation | compartment | EC | gene rule | PMID
methylisocitrate lyase | (2S,3R)-3-hydroxybutane-1,2,3-tricarboxylate <-> pyruvate + Succinate | cytosol | 4.1.3.30 | 742741.3.peg.3733 | -
2-Oxobutanoate formate lyase | 2-Oxobutanoate + Coenzyme A -> Formate + Propanoyl-CoA | cytosol | 2.3.1, 2.3.1.54 | 742741.3.peg.2122 or 742741.3.peg.4491 or 742741.3.peg.573 | -
Phosphate acetyltransferase | hydrogenphosphate + Propanoyl-CoA -> Coenzyme A + Propanoyl phosphate | cytosol | 2.3.1.222, 2.3.1.8 | 742741.3.peg.4255 | -
Propionate kinase | ADP + Propanoyl phosphate <-> ATP + propionate | cytosol | 2.7.2.15 | 742741.3.peg.4256 | -

Genes: 742741.3.peg.3733, 742741.3.peg.2122, 742741.3.peg.4491, 742741.3.peg.573, 742741.3.peg.4256, 742741.3.peg.4255

Subsystem: Propanoate metabolism